Anaplerotic Reactions in an organism or community that the file does not name
Subsystem of lane121s003962_megahit (franciscozorrilla/soil_auxo), a genome-scale metabolic model of an organism or community that the file does not name. It holds 6 reactions and 8 genes.
The model file names no subsystems; reactions are grouped by the subsystem or pathway that their identifiers have in BiGG, VMH, KEGG or MetaCyc, so a group may be only a fragment of its pathway.

1. Isocitrate lyase (ICL), EC 4.1.3.1
   Isocitrate → Glyoxylate + Succinate  (cytosol)
   Genes: k141_1243_flag_1_multi_5_5094_len_8308_7
   Rhea 13245, 13246; KEGG R00479; MetaNetX MNXR100789

2. Malic enzyme (NADP) (ME2), EC 1.1.1.40
   L-Malate + NADP+ → CO2 + NADPH + Pyruvate  (cytosol)
   Genes: k141_615_flag_0_multi_4_9918_len_5972_1 or k141_948_flag_0_multi_4_9929_len_6891_8
   Rhea 18253, 18254; KEGG R00216; MetaNetX MNXR101443

3. Inorganic diphosphatase (PPA), EC 3.6.1.1
   H2O + Diphosphate → H+ + 2 Phosphate  (cytosol)
   Genes: k141_1603_flag_1_multi_6_0000_len_12587_12 or k141_364_flag_1_multi_6_0000_len_12446_9 or k141_979_flag_1_multi_5_0000_len_1647_2
   Rhea 24576, 24577; KEGG R00004; MetaNetX MNXR100808

4. Inorganic triphosphatase (PPA2), EC 3.6.1.25
   H2O + Inorganic triphosphate → H+ + Phosphate + Diphosphate  (cytosol)
   Genes: k141_1603_flag_1_multi_6_0000_len_12587_12 or k141_364_flag_1_multi_6_0000_len_12446_9
   Rhea 14157, 14158; KEGG R00138; MetaNetX MNXR103069

5. Phosphoenolpyruvate carboxylase (PPC), EC 4.1.1.31
   CO2 + H2O + Phosphoenolpyruvate → H+ + Oxaloacetate + Phosphate  (cytosol)
   Genes: k141_1662_flag_1_multi_5_0000_len_5252_1
   Rhea 23072, 23073; KEGG R00345; MetaNetX MNXR103096

6. Phosphoenolpyruvate carboxykinase (PPCK), EC 4.1.1.49
   ATP + Oxaloacetate → ADP + CO2 + Phosphoenolpyruvate  (cytosol)
   Genes: k141_385_flag_1_multi_4_0000_len_9293_4
   Rhea 18617, 18618; KEGG R00341; MetaNetX MNXR103099